One subsystem of AGORA2 Bacillus atrophaeus DJHJ8, a genome-scale metabolic model of Bacillus atrophaeus DJHJ8, version 2.01: 11 reactions and 12 genes.

reaction | equation | compartment | EC | gene rule | PMID
3,4-Dihydroxy-2-butanone-4-phosphate synthase | D-ribulose 5-phosphate(2-) → 3,4-dihydroxy-2-butanone 4-phosphate + Formate + H+ | cytosol | 4.1.99.12 | Bacillus_atrophaeus_DJHJ8__.RAST.CDS.2983 and Bacillus_atrophaeus_DJHJ8__.RAST.CDS.2983 | -
riboflavin synthase | 4-(1-D-Ribitylamino)-5-aminouracil + 3,4-dihydroxy-2-butanone 4-phosphate → 6,7-Dimethyl-8-(1-D-ribityl)lumazine + 2 H2O + phosphate | cytosol | 2.5.1.9 | Bacillus_atrophaeus_DJHJ8__.RAST.CDS.2982 | -
riboflavin synthase | 2 6,7-Dimethyl-8-(1-D-ribityl)lumazine → 4-(1-D-Ribitylamino)-5-aminouracil + Riboflavin | cytosol | 2.5.1.9 | Bacillus_atrophaeus_DJHJ8__.RAST.CDS.2984 | -
Riboflavin Kinase | ATP + Riboflavin → ADP + FMN + H+ | cytosol | 2.7.1.26 | Bacillus_atrophaeus_DJHJ8__.RAST.CDS.1226 and Bacillus_atrophaeus_DJHJ8__.RAST.CDS.1226 | -
FMN Adenylyltransferase | ATP + FMN + H+ → FAD + Diphosphate | cytosol | 2.7.7.2 | Bacillus_atrophaeus_DJHJ8__.RAST.CDS.1226 and Bacillus_atrophaeus_DJHJ8__.RAST.CDS.1226 | -
Ferroxidase | 4 Fe2+ + 4 H+ + O2 → 4 Fe3+ + 2 H2O | cytosol | 1.16.3.1 | Bacillus_atrophaeus_DJHJ8__.RAST.CDS.1808 or Bacillus_atrophaeus_DJHJ8__.RAST.CDS.37 | -
GTP cyclohydrolase II | GTP + 3 H2O → 2,5-Diamino-6-hydroxy-4-(5-phosphoribosylamino)-pyrimidine + Formate + 2 H+ + Diphosphate | cytosol | 3.5.4.25 | Bacillus_atrophaeus_DJHJ8__.RAST.CDS.2983 | -
diaminohydroxyphosphoribosylaminopyrimidine deaminase | 2,5-Diamino-6-hydroxy-4-(5-phosphoribosylamino)-pyrimidine + H2O + H+ → 5-Amino-6-(5-phosphoribosylamino)uracil + Ammonium | cytosol | 3.5.4.26 | Bacillus_atrophaeus_DJHJ8__.RAST.CDS.2985 and Bacillus_atrophaeus_DJHJ8__.RAST.CDS.2985 | -
5-amino-6-(5-phosphoribosylamino)uracil reductase | 5-Amino-6-(5-phosphoribosylamino)uracil + H+ + NADPH → 5-Amino-6-(5-phosphoribitylamino)uracil + NADP+ | cytosol | 1.1.1.193 | Bacillus_atrophaeus_DJHJ8__.RAST.CDS.2985 | -
GTP diphosphokinase | ATP + GTP → AMP + Guanosine 3-diphosphate 5-triphosphate + H+ | cytosol | 2.7.6.5 | Bacillus_atrophaeus_DJHJ8__.RAST.CDS.3320 or (Bacillus_atrophaeus_DJHJ8__.RAST.CDS.611 or Bacillus_atrophaeus_DJHJ8__.RAST.CDS.2389) | -
5-Nucleotidase (dTMP) | H2O + NMN → phosphate + N-Ribosylnicotinamide | cytosol | 3.1.3.35, 3.1.3.5, 3.1.3.89 | Bacillus_atrophaeus_DJHJ8__.RAST.CDS.3956 or Bacillus_atrophaeus_DJHJ8__.RAST.CDS.354 | -

Genes: Bacillus_atrophaeus_DJHJ8__.RAST.CDS.2985, Bacillus_atrophaeus_DJHJ8__.RAST.CDS.2983, Bacillus_atrophaeus_DJHJ8__.RAST.CDS.1808, Bacillus_atrophaeus_DJHJ8__.RAST.CDS.37, Bacillus_atrophaeus_DJHJ8__.RAST.CDS.1226, Bacillus_atrophaeus_DJHJ8__.RAST.CDS.3320, Bacillus_atrophaeus_DJHJ8__.RAST.CDS.611, Bacillus_atrophaeus_DJHJ8__.RAST.CDS.2389, Bacillus_atrophaeus_DJHJ8__.RAST.CDS.3956, Bacillus_atrophaeus_DJHJ8__.RAST.CDS.354, Bacillus_atrophaeus_DJHJ8__.RAST.CDS.2982, Bacillus_atrophaeus_DJHJ8__.RAST.CDS.2984

Subsystem: Vitamin B2 metabolism